Pathway: Streptomycin biosynthesis - Streptomyces sp. BRB040
KEGG pathway stbr00521
Organism: Streptomyces sp. BRB040 (Prokaryotes > Bacteria > Actinomycetota > Streptomyces)
Genes are placed on KEGG's reference pathway by orthology. The organism may not use every step.
Only part of this genome's gene assignments is listed here.
Class: Metabolism > Biosynthesis of other secondary metabolites

## Reactions
  dTDP-glucose => dTDP-4-oxo-6-deoxy-D-glucose. dTDP-glucose <=> dTDP-4-oxo-6-deoxy-D-glucose + H2O (R06513, EC 4.2.1.46). Catalysed by dTDP-glucose 4,6-dehydratase: ABDE16_35435.
  dTDP-4-oxo-6-deoxy-D-glucose <=> dTDP-4-dehydro-beta-L-rhamnose (R06514, EC 5.1.3.13). Catalysed by dTDP-4-dehydrorhamnose 3,5-epimerase: rfbC (ABDE16_00265).
  D-Glucose 1-phosphate <=> D-Glucose 6-phosphate (R08639, EC 5.4.2.2). Catalysed by phosphoglucomutase: pgm (ABDE16_35795).
  D-Glucose 6-phosphate <=> 1D-myo-Inositol 3-phosphate (R07324, EC 5.5.1.4). Catalysed by myo-inositol-1-phosphate synthase: ABDE16_30760.
